A KEGG organism pathway
Organism: Bacillus anthracis SVA11 (Prokaryotes > Bacteria > Bacilli > Bacillus) (part 6 of 8)
Derived from the reference map by orthology, which does not show that the pathway is active here.

## Further reactions
* Acetaldehyde <=> Acetate. Acetaldehyde + NAD+ + H2O <=> Acetate + NADH + H+ (R00710, EC 1.2.1.3). Catalysed by aldehyde dehydrogenase (NAD+): BAPAT_1216, BAPAT_2720, BAPAT_3457.
* Acetaldehyde <=> Phosphonoacetaldehyde. Phosphonoacetaldehyde + H2O <=> Acetaldehyde + Orthophosphate (R00747, EC 3.11.1.1). Catalysed by phosphonoacetaldehyde hydrolase: BAPAT_1258.
* Pyruvate <=> (R)-Lactate. (R)-Lactate + 2 Ferricytochrome c <=> Pyruvate + 2 Ferrocytochrome c + 2 H+ (R00197, EC 1.1.2.4). Catalysed by D-lactate dehydrogenase (cytochrome): BAPAT_3423.
* Pyruvate <=> Acetyl-CoA. Acetyl-CoA + Formate <=> CoA + Pyruvate (R00212, EC 2.3.1.54). Catalysed by formate C-acetyltransferase: BAPAT_0485.
* Pyruvate <=> (S)-Lactate. (S)-Lactate + NAD+ <=> Pyruvate + NADH + H+ (R00703, EC 1.1.1.27). Catalysed by L-lactate dehydrogenase: BAPAT_1837, BAPAT_4915, BAPAT_5024.
* Pyruvate <=> L-Cysteine. L-Cysteine + H2O <=> Hydrogen sulfide + Pyruvate + Ammonia (R00782, EC 4.4.1.1, 4.4.1.13). Catalysed by cysteine-S-conjugate beta-lyase: BAPAT_4299; cysteine-S-conjugate beta-lyase: BAPAT_4928; cystathionine gamma-lyase / homocysteine desulfhydrase: BAPAT_4415.
* L-Cystine <=> Thiocysteine. L-Cystine + H2O <=> Pyruvate + Ammonia + Thiocysteine (R02408, EC 4.4.1.1, 4.4.1.13). Catalysed by cysteine-S-conjugate beta-lyase: BAPAT_4299; cysteine-S-conjugate beta-lyase: BAPAT_4928; cystathionine gamma-lyase / homocysteine desulfhydrase: BAPAT_4415.
* L-Cysteate <=> 3-Sulfopyruvate. L-Cysteate + 2-Oxoglutarate <=> 3-Sulfopyruvate + L-Glutamate (R02433, EC 2.6.1.1). Catalysed by aspartate aminotransferase: BAPAT_1482.
* Pyruvate <=> D-Alanine. D-Alanine + 2-Oxoglutarate <=> Pyruvate + D-Glutamate (R01148, EC 2.6.1.21). Catalysed by D-alanine transaminase: BAPAT_2155, BAPAT_5244.
* D-Alanine <=> D-Alanyl-D-alanine. ATP + 2 D-Alanine <=> ADP + Orthophosphate + D-Alanyl-D-alanine (R01150, EC 6.3.2.4). Catalysed by D-alanine-D-alanine ligase: BAPAT_0231, BAPAT_2507.
* D-Alanine <=> O-D-Alanyl-poly(ribitol phosphate). ATP + D-Alanine + Poly(ribitol phosphate) <=> AMP + Diphosphate + O-D-Alanyl-poly(ribitol phosphate) (R02718, EC 6.1.1.13). Catalysed by D-alanine--poly(phosphoribitol) ligase subunit 1: BAPAT_1309; D-alanine--poly(phosphoribitol) ligase subunit 2: BAPAT_1307.
* Pyruvate <=> D-Alanine. D-Amino acid + Pyruvate <=> 2-Oxo acid + D-Alanine (R01344, EC 2.6.1.21). Catalysed by D-alanine transaminase: BAPAT_2155, BAPAT_5244.
* Pyruvate <=> Mercaptopyruvate. Mercaptopyruvate + Thioredoxin <=> Hydrogen sulfide + Pyruvate + Thioredoxin disulfide (R03105, EC 2.8.1.2). Catalysed by thiosulfate/3-mercaptopyruvate sulfurtransferase: BAPAT_1513.
* L-Cysteine <=> D-Cysteine (R00903, EC 5.1.1.10). Catalysed by amino-acid racemase: BAPAT_2123, BAPAT_4804.
* D-Cysteine <=> Pyruvate. D-Cysteine + H2O <=> Hydrogen sulfide + Ammonia + Pyruvate (R01874, EC 4.4.1.15). Catalysed by D-cysteine desulfhydrase: BAPAT_3101.
* 3-Sulfinylpyruvate <=> 3-Sulfino-L-alanine. 3-Sulfino-L-alanine + 2-Oxoglutarate <=> 3-Sulfinylpyruvate + L-Glutamate (R02619, EC 2.6.1.1). Catalysed by aspartate aminotransferase: BAPAT_1482.
* L-Cysteine + [Enzyme]-cysteine <=> [Enzyme]-S-sulfanylcysteine. [Enzyme]-cysteine + L-Cysteine <=> [Enzyme]-S-sulfanylcysteine + L-Alanine (R07460, EC 2.8.1.7). Catalysed by cysteine desulfurase: BAPAT_4440, BAPAT_4475, BAPAT_4697.
* Taurine <=> Sulfoacetaldehyde. Taurine + Pyruvate <=> Sulfoacetaldehyde + L-Alanine (R05652, EC 2.6.1.77). Catalysed by taurine-pyruvate aminotransferase: BAPAT_1551.
* Mercaptopyruvate <=> L-Cysteine. L-Cysteine + 2-Oxoglutarate <=> Mercaptopyruvate + Glutamate (R00896, EC 2.6.1.1). Catalysed by aspartate aminotransferase: BAPAT_1482.
* Phosphoenolpyruvate <=> Pyruvate. Nucleoside triphosphate + Pyruvate <=> NDP + Phosphoenolpyruvate (R02320, EC 2.7.1.40). Catalysed by pyruvate kinase: BAPAT_3238, BAPAT_4644.
* Oxaloacetate <=> L-Aspartate. L-Aspartate + H2O + Oxygen <=> Oxaloacetate + Ammonia + Hydrogen peroxide (R00357, EC 1.4.3.16, 1.4.3.2). Catalysed by L-aspartate oxidase: BAPAT_4474; L-amino-acid oxidase: BAPAT_1838, BAPAT_1931.
* 2-Oxoglutarate <=> Succinyl-CoA. 2-Oxoglutarate + CoA + NAD+ <=> Succinyl-CoA + CO2 + NADH + H+ (R08549, EC 1.2.1.105). Catalysed by 2-oxoglutarate dehydrogenase E1 component: BAPAT_1197; dihydrolipoyl dehydrogenase: BAPAT_2664, BAPAT_4010, BAPAT_4206; 2-oxoglutarate dehydrogenase E2 component (dihydrolipoamide succinyltransferase): BAPAT_1196.
* D-Glutamate <=> D-Glutamine. D-Glutamine + H2O <=> D-Glutamate + Ammonia (R01579, EC 3.5.1.2). Catalysed by glutaminase: BAPAT_0474, BAPAT_3028; phosphoribosylformylglycinamidine synthase subunit PurQ / glutaminase: BAPAT_0271.
* L-Glutamine <=> D-Glutamine (R00579, EC 5.1.1.10). Catalysed by amino-acid racemase: BAPAT_2123, BAPAT_4804.
* 5'-Methylthioadenosine <=> 5'-S-Methyl-5'-thioinosine. 5'-Methylthioadenosine + H2O <=> 5'-S-Methyl-5'-thioinosine + Ammonia (R09660, EC 3.5.4.31). Catalysed by 5-methylthioadenosine/S-adenosylhomocysteine deaminase: BAPAT_1780.
* 2-Hydroxy-2,4-pentadienoate <=> 2-Hydroxy-6-oxonona-2,4-diene-1,9-dioate. 2-Hydroxy-2,4-pentadienoate + Succinate <=> 2-Hydroxy-6-oxonona-2,4-diene-1,9-dioate + H2O (R02603, EC 3.7.1.14). Catalysed by 2-hydroxy-6-oxonona-2,4-dienedioate hydrolase: BAPAT_3197.
* 2-Hydroxy-6-oxoocta-2,4,7-trienoate <=> 3-Vinylcatechol. 3-Vinylcatechol + Oxygen <=> 2-Hydroxy-6-oxoocta-2,4,7-trienoate (R05404, EC 1.13.11.2). Catalysed by catechol 2,3-dioxygenase: BAPAT_3434, BAPAT_4403.
* 2-Methylpropanoyl-CoA <=> 2-Methylprop-2-enoyl-CoA. 2-Methylpropanoyl-CoA + Acceptor <=> 2-Methylprop-2-enoyl-CoA + Reduced acceptor (R02661, EC 1.3.8.1). Catalysed by butyryl-CoA dehydrogenase: BAPAT_5355.
* (S)-3-Hydroxyisobutyrate <=> (S)-Methylmalonate semialdehyde. (S)-3-Hydroxyisobutyrate + NAD+ <=> (S)-Methylmalonate semialdehyde + NADH + H+ (R05066, EC 1.1.1.31). Catalysed by 3-hydroxyisobutyrate dehydrogenase: BAPAT_2247.
* (S)-Methylmalonate semialdehyde <=> Propanoyl-CoA. (S)-Methylmalonate semialdehyde + CoA + NAD+ <=> Propanoyl-CoA + CO2 + NADH + H+ (R00935, EC 1.2.1.27). Catalysed by malonate-semialdehyde dehydrogenase (acetylating) / methylmalonate-semialdehyde dehydrogenase: BAPAT_2248, BAPAT_2403.
* (S)-Methylmalonate semialdehyde <=> Methylmalonate. (S)-Methylmalonate semialdehyde + NAD+ + H2O <=> Methylmalonate + NADH + H+ (R03869, EC 1.2.1.3). Catalysed by aldehyde dehydrogenase (NAD+): BAPAT_1216, BAPAT_2720, BAPAT_3457.
* (S)-Methylmalonate semialdehyde <=> L-3-Aminoisobutanoate. L-3-Aminoisobutanoate + 2-Oxoglutarate <=> (S)-Methylmalonate semialdehyde + L-Glutamate (R04188, EC 2.6.1.22). Catalysed by 4-aminobutyrate aminotransferase / (S)-3-amino-2-methylpropionate transaminase / 5-aminovalerate transaminase: BAPAT_0302.
* 2-Methylpropanoyl-CoA <=> [Dihydrolipoyllysine-residue (2-methylpropanoyl)transferase] S-(2-methylpropanoyl)dihydrolipoyllysine. 2-Methylpropanoyl-CoA + Enzyme N6-(dihydrolipoyl)lysine <=> CoA + [Dihydrolipoyllysine-residue (2-methylpropanoyl)transferase] S-(2-methylpropanoyl)dihydrolipoyllysine (R02662, EC 2.3.1.168). Catalysed by 2-oxoisovalerate dehydrogenase E2 component (dihydrolipoyl transacylase): BAPAT_4203.
* Phenylpyruvate <=> 2-Hydroxyphenylacetate. Phenylpyruvate + Oxygen <=> 2-Hydroxyphenylacetate + CO2 (R01372, EC 1.13.11.27). Catalysed by 4-hydroxyphenylpyruvate dioxygenase: BAPAT_0227.
* D-Phenylalanine <=> Phenylpyruvate. D-Phenylalanine + 2-Oxoglutarate <=> Phenylpyruvate + D-Glutamate (R01582, EC 2.6.1.21). Catalysed by D-alanine transaminase: BAPAT_2155, BAPAT_5244.
* L-Phenylalanine <=> Phenylpyruvate. L-Phenylalanine + H2O + Oxygen <=> Phenylpyruvate + Ammonia + Hydrogen peroxide (R00689, EC 1.4.3.2). Catalysed by L-amino-acid oxidase: BAPAT_1838, BAPAT_1931.
* 2-Phenylacetamide <=> Phenylacetic acid. 2-Phenylacetamide + H2O <=> Phenylacetic acid + Ammonia (R02540, EC 3.5.1.4). Catalysed by amidase: BAPAT_1835, BAPAT_1979, BAPAT_2491.
* L-Phenylalanine <=> L-Tyrosine. Tetrahydrobiopterin + L-Phenylalanine + Oxygen <=> Dihydrobiopterin + L-Tyrosine + H2O (R01795, EC 1.14.16.1). Catalysed by phenylalanine-4-hydroxylase: BAPAT_4401.
* Ferulate <=> Feruloyl-CoA. Ferulate + CoA + ATP <=> Feruloyl-CoA + Products of ATP breakdown (R05744, EC 6.2.1.34). Catalysed by trans-feruloyl-CoA synthase: BAPAT_1842.
* Itaconate <=> Itaconyl-CoA. ATP + Itaconate + CoA <=> ADP + Orthophosphate + Itaconyl-CoA (R02404, EC 6.2.1.5). Catalysed by succinyl-CoA synthetase alpha subunit: BAPAT_3807; succinyl-CoA synthetase beta subunit: BAPAT_3808.
* Glycerone phosphate <=> Methylglyoxal. Glycerone phosphate <=> Methylglyoxal + Orthophosphate (R01016, EC 4.2.3.3). Catalysed by methylglyoxal synthase: BAPAT_1469.
* 2-Deoxy-5-keto-D-gluconic acid 6-phosphate <=> 2-Deoxy-5-keto-D-gluconic acid. 2-Deoxy-5-keto-D-gluconic acid + ATP <=> 2-Deoxy-5-keto-D-gluconic acid 6-phosphate + ADP (R05661, EC 2.7.1.92). Catalysed by 5-dehydro-2-deoxygluconokinase: BAPAT_2402.
* GTP <=> Guanosine 3'-diphosphate 5'-triphosphate. ATP + GTP <=> AMP + Guanosine 3'-diphosphate 5'-triphosphate (R00429, EC 2.7.6.5). Catalysed by GTP diphosphokinase / guanosine-3',5'-bis(diphosphate) 3'-diphosphatase: BAPAT_4449; GTP pyrophosphokinase: BAPAT_1142, BAPAT_4387, BAPAT_pXO10197.
* Guanosine 3'-diphosphate 5'-triphosphate <=> Guanosine 3',5'-bis(diphosphate). Guanosine 3'-diphosphate 5'-triphosphate + H2O <=> Guanosine 3',5'-bis(diphosphate) + Orthophosphate (R03409, EC 3.6.1.11, 3.6.1.40). Catalysed by exopolyphosphatase / guanosine-5'-triphosphate,3'-diphosphate pyrophosphatase: BAPAT_4037.
* Guanosine 3',5'-bis(diphosphate) <=> GDP. Guanosine 3',5'-bis(diphosphate) + H2O <=> GDP + Diphosphate (R00336, EC 3.1.7.2). Catalysed by GTP diphosphokinase / guanosine-3',5'-bis(diphosphate) 3'-diphosphatase: BAPAT_4449.
* GDP <=> GTP. GTP + Pyruvate <=> GDP + Phosphoenolpyruvate (R00430, EC 2.7.1.40). Catalysed by pyruvate kinase: BAPAT_3238, BAPAT_4644.
* GTP <=> 3',5'-Cyclic GMP. GTP <=> 3',5'-Cyclic GMP + Diphosphate (R00434, EC 4.6.1.1). Catalysed by anthrax edema toxin adenylate cyclase: cyaA (BAPAT_pXO10137).
* Guanosine <=> Guanine. Guanosine + H2O <=> Guanine + D-Ribose (R01677, EC 3.2.2.1). Catalysed by purine nucleosidase: BAPAT_2774, BAPAT_3454, BAPAT_5120.
* Guanine <=> GMP. GMP + Diphosphate <=> Guanine + 5-Phospho-alpha-D-ribose 1-diphosphate (R01229, EC 2.4.2.22, 2.4.2.8). Catalysed by hypoxanthine phosphoribosyltransferase: BAPAT_0061, BAPAT_4866; xanthine phosphoribosyltransferase: BAPAT_1505.
* Xanthosine <=> Xanthine. Xanthosine + H2O <=> Xanthine + D-Ribose (R02143, EC 3.2.2.1). Catalysed by purine nucleosidase: BAPAT_2774, BAPAT_3454, BAPAT_5120.
* Xanthine <=> Xanthosine 5'-phosphate. Xanthosine 5'-phosphate + Diphosphate <=> Xanthine + 5-Phospho-alpha-D-ribose 1-diphosphate (R02142, EC 2.4.2.22, 2.4.2.8). Catalysed by hypoxanthine phosphoribosyltransferase: BAPAT_0061, BAPAT_4866; xanthine phosphoribosyltransferase: BAPAT_1505.
* Xanthosine 5'-phosphate <=> Xanthosine. Xanthosine 5'-phosphate + H2O <=> Xanthosine + Orthophosphate (R02719, EC 3.1.3.5). Catalysed by 5'-nucleotidase: BAPAT_4147, BAPAT_4998; 5'-nucleotidase / UDP-sugar diphosphatase: BAPAT_3035.
* Xanthosine <=> Xanthine. Xanthosine + Orthophosphate <=> Xanthine + alpha-D-Ribose 1-phosphate (R02297, EC 2.4.2.1). Catalysed by purine-nucleoside phosphorylase: BAPAT_4132; purine-nucleoside phosphorylase: BAPAT_1398.
* dGTP <=> dGMP. dGTP + H2O <=> dGMP + Diphosphate (R01855, EC 3.6.1.-). Catalysed by XTP/dITP diphosphohydrolase: BAPAT_4524.
* Deoxyguanosine <=> dGMP. ATP + Deoxyguanosine <=> ADP + dGMP (R01967, EC 2.7.1.113). Catalysed by deoxyguanosine kinase: BAPAT_0016.
* Deoxyguanosine <=> dGMP. dGMP + H2O <=> Deoxyguanosine + Orthophosphate (R01968, EC 3.1.3.5). Catalysed by 5'-nucleotidase: BAPAT_4147, BAPAT_4998; 5'-nucleotidase / UDP-sugar diphosphatase: BAPAT_3035.
* Deoxyguanosine <=> Guanine. Deoxyguanosine + Orthophosphate <=> Guanine + 2-Deoxy-D-ribose 1-phosphate (R01969, EC 2.4.2.1). Catalysed by purine-nucleoside phosphorylase: BAPAT_4132; purine-nucleoside phosphorylase: BAPAT_1398.
* GTP <=> dGTP. GTP + Formate <=> dGTP + CO2 + H2O (R11633, EC 1.1.98.6). Catalysed by ribonucleoside-triphosphate reductase (formate): BAPAT_3506.
* Dihydrofolate <=> Folate. Dihydrofolate + NAD+ <=> Folate + NADH + H+ (R02235, EC 1.5.1.3). Catalysed by dihydrofolate reductase: BAPAT_2139.
* Folate <=> Tetrahydrofolate. Tetrahydrofolate + 2 NAD+ <=> Folate + 2 NADH + 2 H+ (R00937, EC 1.5.1.3). Catalysed by dihydrofolate reductase: BAPAT_2139.
* Folinic acid <=> 5,10-Methenyltetrahydrofolate. ATP + Folinic acid + H+ <=> ADP + Orthophosphate + 5,10-Methenyltetrahydrofolate (R02301, EC 6.3.3.2). Catalysed by 5-formyltetrahydrofolate cyclo-ligase: BAPAT_4307.
* Tetrahydrofolate <=> 10-Formyltetrahydrofolate. L-Methionyl-tRNA + 10-Formyltetrahydrofolate <=> Tetrahydrofolate + N-Formylmethionyl-tRNA (R03940, EC 2.1.2.9). Catalysed by methionyl-tRNA formyltransferase: BAPAT_3838.
* Tetrahydrofolate <=> 5,10-Methenyltetrahydrofolate. 5'-Phosphoribosylglycinamide + 5,10-Methenyltetrahydrofolate + H2O <=> 5'-Phosphoribosyl-N-formylglycinamide + Tetrahydrofolate (R04326, EC 2.1.2.2). Catalysed by phosphoribosylglycinamide formyltransferase 1: BAPAT_0275.
* Folate <=> Tetrahydrofolate. Tetrahydrofolate + 2 NADP+ <=> Folate + 2 NADPH + 2 H+ (R00940, EC 1.5.1.3). Catalysed by dihydrofolate reductase: BAPAT_2139.
* Dihydrofolate <=> Folate. Dihydrofolate + NADP+ <=> Folate + NADPH + H+ (R02236, EC 1.5.1.3). Catalysed by dihydrofolate reductase: BAPAT_2139.
* L-Methionine <=> 4-Methylthio-2-oxobutanoic acid. L-Methionine + H2O + Oxygen <=> 4-Methylthio-2-oxobutanoic acid + Ammonia + Hydrogen peroxide (R00648, EC 1.4.3.2). Catalysed by L-amino-acid oxidase: BAPAT_1838, BAPAT_1931.
* L-Methionine <=> Methanethiol. O-Acetyl-L-homoserine + Methanethiol <=> L-Methionine + Acetate (R00651, EC 2.5.1.49). Catalysed by O-acetylhomoserine (thiol)-lyase: BAPAT_5422.
* Thiosulfate <=> Sulfite. Thiosulfate + Cyanide ion <=> Sulfite + Thiocyanate (R01931, EC 2.8.1.1). Catalysed by thiosulfate/3-mercaptopyruvate sulfurtransferase: BAPAT_1513.
* P1,P4-Bis(5'-adenosyl)tetraphosphate <=> ADP. P1,P4-Bis(5'-adenosyl)tetraphosphate + H2O <=> 2 ADP (R00125, EC 3.6.1.41). Catalysed by bis(5'-nucleosyl)-tetraphosphatase (symmetrical): BAPAT_4373.
* Adenosine <=> Adenine. Adenosine + H2O <=> Adenine + D-Ribose (R01245, EC 3.2.2.1). Catalysed by purine nucleosidase: BAPAT_2774, BAPAT_3454, BAPAT_5120.
* Adenosine <=> Adenine. Adenosine + Orthophosphate <=> Adenine + alpha-D-Ribose 1-phosphate (R01561, EC 2.4.2.1). Catalysed by purine-nucleoside phosphorylase: BAPAT_4132; purine-nucleoside phosphorylase: BAPAT_1398; purine-nucleoside/S-methyl-5'-thioadenosine phosphorylase / adenosine deaminase: BAPAT_3875.
* AMP <=> Adenine. AMP + Diphosphate <=> Adenine + 5-Phospho-alpha-D-ribose 1-diphosphate (R00190, EC 2.4.2.7). Catalysed by adenine phosphoribosyltransferase: BAPAT_4450, BAPAT_pXO10139.
* ATP <=> 3',5'-Cyclic AMP. ATP <=> 3',5'-Cyclic AMP + Diphosphate (R00089, EC 4.6.1.1). Catalysed by anthrax edema toxin adenylate cyclase: cyaA.
* dATP <=> dADP. dATP + Pyruvate <=> dADP + Phosphoenolpyruvate (R01138, EC 2.7.1.40). Catalysed by pyruvate kinase: BAPAT_3238, BAPAT_4644.
* dADP <=> dAMP. ATP + dAMP <=> ADP + dADP (R01547, EC 2.7.4.3). Catalysed by adenylate kinase: BAPAT_0128.
* dAMP <=> Deoxyadenosine. dAMP + H2O <=> Deoxyadenosine + Orthophosphate (R02088, EC 3.1.3.5). Catalysed by 5'-nucleotidase: BAPAT_4147, BAPAT_4998; 5'-nucleotidase / UDP-sugar diphosphatase: BAPAT_3035.
* Deoxyadenosine <=> Adenine. Deoxyadenosine + Orthophosphate <=> Adenine + 2-Deoxy-D-ribose 1-phosphate (R02557, EC 2.4.2.1). Catalysed by purine-nucleoside phosphorylase: BAPAT_4132; purine-nucleoside phosphorylase: BAPAT_1398.
* dAMP <=> Deoxyadenosine. ATP + Deoxyadenosine <=> ADP + dAMP (R02089, EC 2.7.1.76). Catalysed by deoxyadenosine/deoxycytidine kinase: BAPAT_0015.
* ATP <=> dATP. ATP + Formate <=> dATP + CO2 + H2O (R11634, EC 1.1.98.6). Catalysed by ribonucleoside-triphosphate reductase (formate): BAPAT_3506.
* Methanesulfonic acid <=> Sulfite. Methanesulfonic acid + Reduced FMN + Oxygen <=> FMN + Sulfite + H2O + Formaldehyde (R10206, EC 1.14.14.34, 1.14.14.5). Catalysed by alkanesulfonate monooxygenase: BAPAT_2798.
* L-Methionine <=> Methanethiol. L-Methionine + H2O <=> Methanethiol + Ammonia + 2-Oxobutanoate (R00654, EC 4.4.1.11). Catalysed by methionine-gamma-lyase: BAPAT_4705.
* L-Methionine <=> L-Methionine S-oxide. L-Methionine + Thioredoxin disulfide + H2O <=> L-Methionine S-oxide + Thioredoxin (R02025, EC 1.8.4.14). Catalysed by L-methionine (R)-S-oxide reductase: BAPAT_4704.
* Cob(I)yrinate a,c diamide <=> Adenosyl cobyrinate a,c diamide. Cob(I)yrinate a,c diamide + ATP <=> Adenosyl cobyrinate a,c diamide + Triphosphate (R05220, EC 2.5.1.17). Catalysed by cob(I)alamin adenosyltransferase: BAPAT_1414.
* 1-(5'-Phosphoribosyl)-5-amino-4-imidazolecarboxamide <=> 5-Amino-4-imidazolecarboxyamide. 1-(5'-Phosphoribosyl)-5-amino-4-imidazolecarboxamide + Diphosphate <=> 5-Amino-4-imidazolecarboxyamide + 5-Phospho-alpha-D-ribose 1-diphosphate (R04378, EC 2.4.2.7). Catalysed by adenine phosphoribosyltransferase: BAPAT_4450, BAPAT_pXO10139.
* Inosine <=> Hypoxanthine. Inosine + H2O <=> Hypoxanthine + D-Ribose (R01770, EC 3.2.2.1). Catalysed by purine nucleosidase: BAPAT_2774, BAPAT_3454, BAPAT_5120.
* Hypoxanthine <=> Adenine. Adenine + H2O <=> Hypoxanthine + Ammonia (R01244, EC 3.5.4.2). Catalysed by adenine deaminase: BAPAT_2907.
* Hypoxanthine <=> Deoxyinosine. Deoxyinosine + Orthophosphate <=> Hypoxanthine + 2-Deoxy-D-ribose 1-phosphate (R02748, EC 2.4.2.1). Catalysed by purine-nucleoside phosphorylase: BAPAT_4132; purine-nucleoside phosphorylase: BAPAT_1398.
* IMP <=> Hypoxanthine. IMP + Diphosphate <=> Hypoxanthine + 5-Phospho-alpha-D-ribose 1-diphosphate (R01132, EC 2.4.2.8). Catalysed by hypoxanthine phosphoribosyltransferase: BAPAT_0061, BAPAT_4866.
* IMP <=> GMP. IMP + Ammonia + NADP+ <=> GMP + NADPH + H+ (R01134, EC 1.7.1.7). Catalysed by GMP reductase: BAPAT_5472.
* Dimethylallyl diphosphate <=> tRNA containing 6-isopentenyladenosine. Dimethylallyl diphosphate + tRNA adenine <=> Diphosphate + tRNA containing 6-isopentenyladenosine (R01122, EC 2.5.1.75). Catalysed by tRNA dimethylallyltransferase: BAPAT_3677.
* 3-Methyl-2-oxobutanoic acid <=> L-Valine. L-Valine + H2O + NAD+ <=> 3-Methyl-2-oxobutanoic acid + Ammonia + NADH + H+ (R01434, EC 1.4.1.9). Catalysed by leucine dehydrogenase: BAPAT_4208.
* 3-Methyl-2-oxobutanoic acid <=> [Dihydrolipoyllysine-residue (2-methylpropanoyl)transferase] S-(2-methylpropanoyl)dihydrolipoyllysine. 3-Methyl-2-oxobutanoic acid + Enzyme N6-(lipoyl)lysine <=> [Dihydrolipoyllysine-residue (2-methylpropanoyl)transferase] S-(2-methylpropanoyl)dihydrolipoyllysine + CO2 (R01701, EC 1.2.4.4). Catalysed by 2-oxoisovalerate dehydrogenase E1 component subunit alpha: BAPAT_4205; 2-oxoisovalerate dehydrogenase E1 component subunit beta: BAPAT_4204.
* 2-Oxobutanoate <=> Propanoyl-CoA. 2-Oxobutanoate + CoA <=> Propanoyl-CoA + Formate (R06987, EC 2.3.1.54). Catalysed by formate C-acetyltransferase: BAPAT_0485.
* 2-Oxobutanoate <=> 2-(alpha-Hydroxypropyl)thiamine diphosphate. 2-Oxobutanoate + Thiamin diphosphate <=> 2-(alpha-Hydroxypropyl)thiamine diphosphate + CO2 (R10996, EC 1.2.4.4). Catalysed by 2-oxoisovalerate dehydrogenase E1 component subunit alpha: BAPAT_4205; 2-oxoisovalerate dehydrogenase E1 component subunit beta: BAPAT_4204.
* 2-(alpha-Hydroxypropyl)thiamine diphosphate <=> Enzyme N6-(S-propyldihydrolipoyl)lysine. 2-(alpha-Hydroxypropyl)thiamine diphosphate + Enzyme N6-(lipoyl)lysine <=> Enzyme N6-(S-propyldihydrolipoyl)lysine + Thiamin diphosphate (R10997, EC 1.2.4.4). Catalysed by 2-oxoisovalerate dehydrogenase E1 component subunit alpha: BAPAT_4205; 2-oxoisovalerate dehydrogenase E1 component subunit beta: BAPAT_4204.
* (S)-3-Methyl-2-oxopentanoic acid <=> L-Isoleucine. L-Isoleucine + NAD+ + H2O <=> (S)-3-Methyl-2-oxopentanoic acid + Ammonia + NADH + H+ (R02196, EC 1.4.1.9). Catalysed by leucine dehydrogenase: BAPAT_4208.
* (S)-3-Methyl-2-oxopentanoic acid <=> [Dihydrolipoyllysine-residue (2-methylpropanoyl)transferase] S-(2-methylbutanoyl)dihydrolipoyllysine. (S)-3-Methyl-2-oxopentanoic acid + Enzyme N6-(lipoyl)lysine <=> [Dihydrolipoyllysine-residue (2-methylpropanoyl)transferase] S-(2-methylbutanoyl)dihydrolipoyllysine + CO2 (R04225, EC 1.2.4.4). Catalysed by 2-oxoisovalerate dehydrogenase E1 component subunit alpha: BAPAT_4205; 2-oxoisovalerate dehydrogenase E1 component subunit beta: BAPAT_4204.
* (S)-2-Methylbutanoyl-CoA <=> [Dihydrolipoyllysine-residue (2-methylpropanoyl)transferase] S-(2-methylbutanoyl)dihydrolipoyllysine. (S)-2-Methylbutanoyl-CoA + Enzyme N6-(dihydrolipoyl)lysine <=> CoA + [Dihydrolipoyllysine-residue (2-methylpropanoyl)transferase] S-(2-methylbutanoyl)dihydrolipoyllysine (R03174, EC 2.3.1.168). Catalysed by 2-oxoisovalerate dehydrogenase E2 component (dihydrolipoyl transacylase): BAPAT_4203.
* D-Fructose <=> D-Fructose 6-phosphate. ATP + D-Fructose <=> ADP + D-Fructose 6-phosphate (R00760, EC 2.7.1.4). Catalysed by fructokinase: BAPAT_0724.
* D-Fructose 1-phosphate <=> Glycerone phosphate. D-Fructose 1-phosphate <=> Glycerone phosphate + D-Glyceraldehyde (R02568, EC 4.1.2.13). Catalysed by fructose-bisphosphate aldolase, class II: BAPAT_2408, BAPAT_5349.
* D-Fructose 1-phosphate <=> D-Fructose 1,6-bisphosphate. ATP + D-Fructose 1-phosphate <=> ADP + D-Fructose 1,6-bisphosphate (R13203, EC 2.7.1.56). Catalysed by 1-phosphofructokinase: BAPAT_3681.
* D-Fructose <=> D-Fructose 1-phosphate. Protein N(pi)-phospho-L-histidine + D-Fructose <=> Protein histidine + D-Fructose 1-phosphate (R03232, EC 2.7.1.202). Catalysed by fructose PTS system EIIBC or EIIC component: BAPAT_3680.
* beta-D-Glucose <=> beta-D-Glucose 6-phosphate. ATP + beta-D-Glucose <=> ADP + beta-D-Glucose 6-phosphate (R01600, EC 2.7.1.2). Catalysed by glucokinase: BAPAT_4305.
* alpha-D-Glucose <=> Dextrin. Dextrin + H2O <=> D-Glucose + Dextrin (R01791, EC 3.2.1.10). Catalysed by oligo-1,6-glucosidase: BAPAT_4058.
* alpha-D-Glucose 6-phosphate <=> alpha-D-Glucose. Protein N(pi)-phospho-L-histidine + D-Glucose <=> Protein histidine + alpha-D-Glucose 6-phosphate (R02738, EC 2.7.1.199). Catalysed by sugar PTS system EIIA component: BAPAT_5334; glucose PTS system EIICBA or EIICB component: BAPAT_4094.
* CTP <=> CMP. CTP + H2O <=> CMP + Diphosphate (R00515, EC 3.6.1.-). Catalysed by nucleoside triphosphate pyrophosphatase: BAPAT_4500.
* CMP <=> Cytidine. CMP + H2O <=> Cytidine + Orthophosphate (R00511, EC 3.1.3.5). Catalysed by 5'-nucleotidase: BAPAT_4147, BAPAT_4998; 5'-nucleotidase / UDP-sugar diphosphatase: BAPAT_3035.
* Cytidine <=> Uridine. Cytidine + H2O <=> Uridine + Ammonia (R01878, EC 3.5.4.5). Catalysed by cytidine deaminase: BAPAT_1808, BAPAT_2742, BAPAT_3536, BAPAT_4341.
* Cytidine <=> Cytosine. Cytidine + Orthophosphate <=> Cytosine + alpha-D-Ribose 1-phosphate (R02296, EC 2.4.2.2). Catalysed by pyrimidine-nucleoside phosphorylase: BAPAT_1807, BAPAT_4131.
* CMP <=> Cytidine. ATP + Cytidine <=> ADP + CMP (R00513, EC 2.7.1.48). Catalysed by uridine kinase: BAPAT_2886, BAPAT_4423.
* CMP <=> Cytidine. UTP + Cytidine <=> UDP + CMP (R00516). Catalysed by uridine kinase: BAPAT_2886, BAPAT_4423.
* CMP <=> Cytidine. GTP + Cytidine <=> GDP + CMP (R00517, EC 2.7.1.48). Catalysed by uridine kinase: BAPAT_2886, BAPAT_4423.
* CMP <=> Cytidine. dATP + Cytidine <=> dADP + CMP (R01548). Catalysed by uridine kinase: BAPAT_2886, BAPAT_4423.
* CMP <=> Cytidine. dGTP + Cytidine <=> dGDP + CMP (R02091). Catalysed by uridine kinase: BAPAT_2886, BAPAT_4423.
* CMP <=> Cytidine. dCTP + Cytidine <=> dCDP + CMP (R02371). Catalysed by uridine kinase: BAPAT_2886, BAPAT_4423.
* CMP <=> Cytidine. dUTP + Cytidine <=> dUDP + CMP (R02372). Catalysed by uridine kinase: BAPAT_2886, BAPAT_4423.
* CDP <=> CMP. ATP + CMP <=> ADP + CDP (R00512, EC 2.7.4.25). Catalysed by CMP/dCMP kinase: BAPAT_1433.
* dUDP <=> dUMP. ATP + dUMP <=> ADP + dUDP (R02098, EC 2.7.4.9). Catalysed by dTMP kinase: BAPAT_0027.
* dUMP <=> dCMP. dCMP + H2O <=> dUMP + Ammonia (R01663, EC 3.5.4.12). Catalysed by dCMP deaminase: BAPAT_4368.
* dUTP <=> UTP. UTP + Formate <=> dUTP + CO2 + H2O (R11635, EC 1.1.98.6). Catalysed by ribonucleoside-triphosphate reductase (formate): BAPAT_3506.
* CTP <=> dCTP. CTP + Formate <=> dCTP + CO2 + H2O (R11636, EC 1.1.98.6). Catalysed by ribonucleoside-triphosphate reductase (formate): BAPAT_3506.
* L-Lysine <=> (3S)-3,6-Diaminohexanoate (R00461, EC 5.4.3.2). Catalysed by lysine 2,3-aminomutase: BAPAT_2200.
* D-Lysine <=> 6-Amino-2-oxohexanoate. D-Lysine + 2-Oxo acid <=> 6-Amino-2-oxohexanoate + D-Amino acid (R02851, EC 2.6.1.21). Catalysed by D-alanine transaminase: BAPAT_2155, BAPAT_5244.
* L-Serine <=> D-Serine (R00589, EC 5.1.1.10). Catalysed by amino-acid racemase: BAPAT_2123, BAPAT_4804.
* D-Serine <=> Pyruvate. D-Serine <=> Pyruvate + Ammonia (R00221, EC 4.3.1.18). Catalysed by D-serine dehydratase: BAPAT_1700.
* L-Serine <=> Dehydroalanine. L-Serine <=> Dehydroalanine + H2O (R00590, EC 4.3.1.17). Catalysed by L-serine dehydratase: BAPAT_3164, BAPAT_3165, BAPAT_4184, BAPAT_4185.
* L-Serine <=> 5,10-Methylenetetrahydromethanopterin. L-Serine + 5,6,7,8-Tetrahydromethanopterin <=> 5,10-Methylenetetrahydromethanopterin + Glycine + H2O (R09099, EC 2.1.2.1). Catalysed by glycine hydroxymethyltransferase: BAPAT_5330.
* Chitin <=> N-Acetyl-D-glucosamine. Chitin + H2O <=> N-Acetyl-D-glucosamine + Chitin (R01206, EC 3.2.1.14). Catalysed by chitinase: BAPAT_3689.
* Chitin <=> Chitobiose. Chitin + H2O <=> Chitobiose + Chitin (R02334, EC 3.2.1.14). Catalysed by chitinase: BAPAT_3689.
* Uroporphyrinogen I <=> Coproporphyrinogen I. Uroporphyrinogen I <=> Coproporphyrinogen I + 4 CO2 (R04972, EC 4.1.1.37). Catalysed by uroporphyrinogen decarboxylase: BAPAT_1015.
* Heme <=> Heme O. Heme + H2O + trans,trans-Farnesyl diphosphate <=> Heme O + Diphosphate (R07411, EC 2.5.1.141). Catalysed by heme o synthase: BAPAT_3986.
* Heme O <=> Heme A. Heme O + H2O + 2 Acceptor <=> Heme A + 2 Reduced acceptor (R07412, EC 1.17.99.9). Catalysed by heme a synthase: BAPAT_3987.
* L-Proline <=> Hydroxyproline. L-Proline + 2-Oxoglutarate + Oxygen <=> Hydroxyproline + Succinate + CO2 (R01252, EC 1.14.11.2). Catalysed by prolyl 4-hydroxylase: BAPAT_4277.
* Hydroxyproline <=> L-1-Pyrroline-3-hydroxy-5-carboxylate. Hydroxyproline + NAD+ <=> L-1-Pyrroline-3-hydroxy-5-carboxylate + NADH + H+ (R03291, EC 1.5.1.2). Catalysed by pyrroline-5-carboxylate reductase: BAPAT_0194, BAPAT_2872, BAPAT_3017, BAPAT_4183.
* Hydroxyproline <=> L-1-Pyrroline-3-hydroxy-5-carboxylate. Hydroxyproline + NADP+ <=> L-1-Pyrroline-3-hydroxy-5-carboxylate + NADPH + H+ (R03293, EC 1.5.1.2). Catalysed by pyrroline-5-carboxylate reductase: BAPAT_0194, BAPAT_2872, BAPAT_3017, BAPAT_4183.
* L-Proline <=> D-Proline (R01255, EC 5.1.1.4). Catalysed by proline racemase: BAPAT_0865, BAPAT_2723.
* alpha-D-Ribose 1-phosphate <=> D-Ribose 5-phosphate (R01057, EC 5.4.2.2, 5.4.2.7). Catalysed by phosphoglucomutase: BAPAT_4943; phosphopentomutase: BAPAT_4133.
* UMP <=> UTP. UTP + H2O <=> UMP + Diphosphate (R00662, EC 3.6.1.-). Catalysed by nucleoside triphosphate pyrophosphatase: BAPAT_4500.
* UMP <=> Uridine. UMP + H2O <=> Uridine + Orthophosphate (R00963, EC 3.1.3.5). Catalysed by 5'-nucleotidase: BAPAT_4147, BAPAT_4998; 5'-nucleotidase / UDP-sugar diphosphatase: BAPAT_3035.
* UMP <=> Uracil. UMP + Diphosphate <=> Uracil + 5-Phospho-alpha-D-ribose 1-diphosphate (R00966, EC 2.4.2.9). Catalysed by uracil phosphoribosyltransferase: BAPAT_5329; pyrimidine operon attenuation protein / uracil phosphoribosyltransferase: BAPAT_3865.
* UMP <=> Uridine. UTP + Uridine <=> UDP + UMP (R00967). Catalysed by uridine kinase: BAPAT_2886, BAPAT_4423.
* UMP <=> Uridine. GTP + Uridine <=> GDP + UMP (R00968, EC 2.7.1.48). Catalysed by uridine kinase: BAPAT_2886, BAPAT_4423.
* UMP <=> Uridine. ITP + Uridine <=> IDP + UMP (R00970). Catalysed by uridine kinase: BAPAT_2886, BAPAT_4423.
* UMP <=> Uridine. dGTP + Uridine <=> dGDP + UMP (R01880). Catalysed by uridine kinase: BAPAT_2886, BAPAT_4423.
* UMP <=> Uridine. dTTP + Uridine <=> dTDP + UMP (R02097). Catalysed by uridine kinase: BAPAT_2886, BAPAT_4423.
* UMP <=> Uridine. dCTP + Uridine <=> dCDP + UMP (R02327). Catalysed by uridine kinase: BAPAT_2886, BAPAT_4423.
* UMP <=> Uridine. dUTP + Uridine <=> dUDP + UMP (R02332). Catalysed by uridine kinase: BAPAT_2886, BAPAT_4423.
* Thiamin diphosphate <=> Thiamin monophosphate. Thiamin diphosphate + H2O <=> Thiamin monophosphate + Orthophosphate (R00615, EC 3.6.1.-). Catalysed by ribosome biogenesis GTPase / thiamine phosphate phosphatase: BAPAT_1921, BAPAT_3833.
* Thiamin diphosphate <=> Thiamin triphosphate. Thiamin diphosphate + ADP <=> Thiamin triphosphate + AMP (R11319, EC 2.7.4.3). Catalysed by adenylate kinase: BAPAT_0128.

Name of this pathway: Metabolic pathways - Bacillus anthracis SVA11
KEGG pathway bans01100
